Pathway: Nitrogen metabolism - Helicobacter pylori ELS37
KEGG pathway hpe00910
Organism: Helicobacter pylori ELS37 (Prokaryotes > Bacteria > Campylobacterota > Helicobacter)
Projected from a reference pathway through KEGG orthologs, so not all of it need apply to this organism.
Class: Metabolism > Energy metabolism

[Reactions]
Ammonia => L-Glutamine. ATP + L-Glutamate + Ammonia <=> ADP + Orthophosphate + L-Glutamine (R00253, EC 6.3.1.2). Catalysed by glutamine synthetase: HPELS_03920.
L-Glutamate <=> Ammonia. L-Glutamate + NADP+ + H2O <=> 2-Oxoglutarate + Ammonia + NADPH + H+ (R00248, EC 1.4.1.4). Catalysed by glutamate dehydrogenase (NADP+): HPELS_01325.
CO2 => HCO3-. HCO3- + H+ <=> CO2 + H2O (R10092, EC 4.2.1.1). Catalysed by carbonic anhydrase: HPELS_06160.
2-Nitropropane => Nitrite. Ethylnitronate + Oxygen + Reduced FMN <=> Acetaldehyde + Nitrite + FMN + H2O (R00025, EC 1.13.12.16). Catalysed by nitronate monooxygenase: HPELS_02645.
Formamide => Ammonia + Formate. Formamide + H2O <=> Formate + Ammonia (R00524, EC 3.5.1.49). Catalysed by formamidase: amiF (HPELS_06420).
